AGORA2 Helicobacter pylori Hp A 8: Cell wall biosynthesis
Organism: Helicobacter pylori Hp A 8
35 reactions and 26 genes.
Reactions are grouped by the subsystem they have in other AGORA2 strains.

1. R07384 (CDPEAS)
   CMP + 2 H+ + Plasmenylethanolamine ⇌ 1-Alkenyl-2-acylglycerol + CDP-ethanolamine(1-)  (cytoplasm)
   Genes: WP_000967092.1 or DV54_RS04225

2. Ethanolamine ammonia-lyase (ETHAAL), EC 4.3.1.7
   Ethanolamine → Acetaldehyde + Ammonium  (cytoplasm)
   Genes: DV54_RS06805 or WP_000893872.1

3. glucosamine-1-phosphate N-acetyltransferase (G1PACT), EC 2.3.1.157
   Acetyl-CoA + D-Glucosamine 1-phosphate → N-Acetyl-D-glucosamine 1-phosphate + CoA + H+  (cytoplasm)
   Genes: 992053.3.571_5_4.peg

4. glutamine synthetase (uaaAgld) (GLNSP1), EC 6.3.1.2
   ATP + Ammonium + Undecaprenyl-diphospho-N-acetylmuramoyl-(N-acetylglucosamine)-L-alanyl-D-glutamyl-L-lysyl-D-alanyl-D-alanine → ADP + H+ + phosphate + Undecaprenyl-diphospho-N-acetylmuramoyl-(N-acetylglucosamine)-L-alanyl-D-glutaminyl-L-lysyl-D-alanyl-D-alanine  (cytoplasm)
   Genes: DV54_RS04310

5. Hexadecanoyl(palmitoyl)-glycerol-3-phosphate O-acyltransferase (HDG3PACT)
   Glycerol 3-phosphate + fa6coa,Iso-C16:0 CoA Isohexadecanoyl-CoA ⇌ 1-hexadecanoyl-sn-glycerol 3-phosphate + CoA  (cytoplasm)
   Genes: WP_001885254.1 or (DV54_RS09460 and DV54_RS08100)

6. phosphoglucosamine mutase (PGAMT), EC 5.4.2.10
   D-Glucosamine 1-phosphate ⇌ D-Glucosamine 6-phosphate  (cytoplasm)
   Genes: 992053.3.1096_3.peg or 992053.3.1320_3.peg

7. Stearoyl-glycerol-3-phosphate O-acyltransferase (SGAT)
   Glycerol 3-phosphate + Stearoyl-CoA (n-C18:0CoA) → 1-octadecanoyl-sn-glycerol 3-phosphate + CoA  (cytoplasm)
   Genes: WP_001885254.1 or (DV54_RS08100 and DV54_RS09460)

8. Tetradecanoyl-CoA(myristoyl)-glycerol-3-phosphate O-acyltransferase (TDG3PACT)
   Glycerol 3-phosphate + Tetradecanoyl-CoA (n-C14:0CoA) ⇌ 1-tetradecanoyl-sn-glycerol 3-phosphate + CoA  (cytoplasm)
   Genes: WP_001885254.1 or (DV54_RS09460 and DV54_RS08100)

9. DTDP-4-Dehydrorhamnose 3, 5-Epimerase (TDPDRE), EC 5.1.3.13
   dTDP-4-dehydro-6-deoxy-alpha-D-glucose(2-) → dTDP-4-dehydro-6-deoxy-L-mannose(2-)  (cytoplasm)

10. myristoyl-lipoteichoic acid synthesis (n=24), linked, N-acetylglucosamine substituted (TECA5S140), EC 2.7.8.-
   Myristoyllipoteichoic acid (n=24), linked, unsubstituted + 24 UDP-N-acetyl-alpha-D-glucosamine(2-) ⇌ 24 H+ + Myristoyllipoteichoic acid (n=24), linked, N-acetyl-D-glucosamine + 24 UDP  (cytoplasm)
   Genes: DV54_RS09900

11. palmitoyl-lipoteichoic acid synthesis (n=24), linked, N-acetylglucosamine substituted (TECA5S160), EC 2.7.8.-
   Palmitoyllipoteichoic acid (n=24), linked, unsubstituted + 24 UDP-N-acetyl-alpha-D-glucosamine(2-) ⇌ 24 H+ + Palmitoyllipoteichoic acid (n=24), linked, N-acetyl-D-glucosamine + 24 UDP  (cytoplasm)
   Genes: DV54_RS09900

12. stearoyl-lipoteichoic acid synthesis (n=24), linked, N-acetylglucosamine substituted (TECA5S180), EC 2.7.8.-
   Stearoyllipoteichoic acid (n=24), linked, unsubstituted + 24 UDP-N-acetyl-alpha-D-glucosamine(2-) ⇌ 24 H+ + Stearoyllipoteichoic acid (n=24), linked, N-acetyl-D-glucosamine + 24 UDP  (cytoplasm)
   Genes: DV54_RS09900

13. anteisopentadecanoyl-lipoteichoic acid synthesis (n=24), linked, N-acetylglucosamine substituted (TECA5SAI15), EC 2.7.8.-
   Anteisopentadecanoyllipoteichoic acid (n=24), linked, unsubstituted + 24 UDP-N-acetyl-alpha-D-glucosamine(2-) ⇌ Anteisopentadecanoyllipoteichoic acid (n=24), linked, N-acetyl-D-glucosamine + 24 H+ + 24 UDP  (cytoplasm)
   Genes: DV54_RS09900

14. anteisoheptadecanoyl-lipoteichoic acid synthesis (n=24), linked, N-acetylglucosamine substituted (TECA5SAI17), EC 2.7.8.-
   Anteisoheptadecanoyllipoteichoic acid (n=24), linked, unsubstituted + 24 UDP-N-acetyl-alpha-D-glucosamine(2-) ⇌ Anteisoheptadecanoyllipoteichoic acid (n=24), linked, N-acetyl-D-glucosamine + 24 H+ + 24 UDP  (cytoplasm)
   Genes: DV54_RS09900

15. isotetradecanoyl-lipoteichoic acid synthesis (n=24), linked, N-acetylglucosamine substituted (TECA5SI14), EC 2.7.8.-
   Isotetradecanoyllipoteichoic acid (n=24), linked, unsubstituted + 24 UDP-N-acetyl-alpha-D-glucosamine(2-) ⇌ 24 H+ + Isotetradecanoyllipoteichoic acid (n=24), linked, N-acetyl-D-glucosamine + 24 UDP  (cytoplasm)
   Genes: DV54_RS09900

16. isopentadecanoyl-lipoteichoic acid synthesis (n=24), linked, N-acetylglucosamine substituted (TECA5SI15), EC 2.7.8.-
   Isopentadecanoyllipoteichoic acid (n=24), linked, unsubstituted + 24 UDP-N-acetyl-alpha-D-glucosamine(2-) ⇌ 24 H+ + Isopentadecanoyllipoteichoic acid (n=24), linked, N-acetyl-D-glucosamine + 24 UDP  (cytoplasm)
   Genes: DV54_RS09900

17. isohexadecanoyl-lipoteichoic acid synthesis (n=24), linked, N-acetylglucosamine substituted (TECA5SI16), EC 2.7.8.-
   Isohexadecanoyllipoteichoic acid (n=24), linked, unsubstituted + 24 UDP-N-acetyl-alpha-D-glucosamine(2-) ⇌ 24 H+ + Isohexadecanoyllipoteichoic acid (n=24), linked, N-acetyl-D-glucosamine + 24 UDP  (cytoplasm)
   Genes: DV54_RS09900

18. isoheptadecanoyl-lipoteichoic acid synthesis (n=24), linked, N-acetylglucosamine substituted (TECA5SI17), EC 2.7.8.-
   Isoheptadecanoyllipoteichoic acid (n=24), linked, unsubstituted + 24 UDP-N-acetyl-alpha-D-glucosamine(2-) ⇌ 24 H+ + Isoheptadecanoyllipoteichoic acid (n=24), linked, N-acetyl-D-glucosamine + 24 UDP  (cytoplasm)
   Genes: DV54_RS09900

19. UDP-N-acetylenolpyruvoylglucosamine reductase (UAPGR), EC 1.1.1.158
   H+ + NADPH + UDP-N-acetyl-3-O-(1-carboxyvinyl)-D-glucosamine → NADP+ + UDP-N-acetylmuramate  (cytoplasm)
   Genes: DV54_RS09010 or WP_000894410.1

20. UDP-N-acetylmuramoyl-L-alanine synthetase (UAMAS), EC 6.3.2.8
   L-alanine + ATP + UDP-N-acetylmuramate → ADP + H+ + phosphate + UDP-N-acetylmuramoyl-L-alanine  (cytoplasm)
   Genes: DV54_RS04875 or WP_000897525.1

21. UDP-N-acetylmuramoyl-L-alanyl-D-glutamate synthetase (UAMAGS), EC 6.3.2.9
   ATP + D-Glutamate + UDP-N-acetylmuramoyl-L-alanine → ADP + H+ + phosphate + UDP-N-acetylmuramoyl-L-alanyl-D-glutamate  (cytoplasm)
   Genes: DV54_RS04230 or WP_000703509.1

22. UDP-N-acetylmuramoyl-L-alanyl-D-glutamate:L-lysine ligase (AMAGLL)
   ATP + L-lysine + UDP-N-acetylmuramoyl-L-alanyl-D-glutamate ⇌ ADP + H+ + phosphate + UDP-N-acetylmuramoyl-L-alanyl-alpha-D-glutamyl-L-lysine  (cytoplasm)
   Genes: DV54_RS05515 or WP_000816560.1

23. UDP-N-acetylmuramoyl-L-alanyl-D-glutamyl-meso-2,6-diaminopimelate synthetase (UAAGDS), EC 6.3.2.13
   meso-2,6-Diaminoheptanedioate + ATP + UDP-N-acetylmuramoyl-L-alanyl-D-glutamate → ADP + H+ + phosphate + UDP-N-acetylmuramoyl-L-alanyl-D-gamma-glutamyl-meso-2,6-diaminopimelate  (cytoplasm)
   Genes: DV54_RS09385

24. UDP-N-acetylmuramoyl-L-alanyl-D-glutamyl-meso-2,6-diaminopimeloyl-D-alanyl-D-alanine synthetase (UGMDDS), EC 6.3.2.15
   D-Alanyl-D-alanine + ATP + UDP-N-acetylmuramoyl-L-alanyl-D-gamma-glutamyl-meso-2,6-diaminopimelate → ADP + H+ + phosphate + UDP-N-acetylmuramoyl-L-alanyl-D-glutamyl-meso-2,6-diaminopimeloyl-D-alanyl-D-alanine  (cytoplasm)

25. phospho-N-acetylmuramoyl-pentapeptide-transferase (meso-2,6-diaminopimelate) (PAPPT3), EC 2.7.8.13
   Undecaprenyl phosphate + UDP-N-acetylmuramoyl-L-alanyl-D-glutamyl-meso-2,6-diaminopimeloyl-D-alanyl-D-alanine → Undecaprenyl-diphospho-N-acetylmuramoyl-L-alanyl-D-glutamyl-meso-2,6-diaminopimeloyl-D-alanyl-D-alanine + UMP  (cytoplasm)
   Genes: DV54_RS04225 or WP_000967092.1

26. UDP-N-acetylglucosamine-N-acetylmuramyl-(pentapeptide)pyrophosphoryl-undecaprenol N-acetylglucosamine transferase (UAGPT3), EC 2.4.1.227
   UDP-N-acetyl-alpha-D-glucosamine(2-) + Undecaprenyl-diphospho-N-acetylmuramoyl-L-alanyl-D-glutamyl-meso-2,6-diaminopimeloyl-D-alanyl-D-alanine → H+ + Undecaprenyl-diphospho-N-acetylmuramoyl-(N-acetylglucosamine)-L-ala-D-glu-meso-2,6-diaminopimeloyl-D-ala-D-ala + UDP  (cytoplasm)
   Genes: DV54_RS07025 or WP_000666667.1

27. glutamine synthetase (uaagmda) (GLNSP3), EC 6.3.1.2
   ATP + Ammonium + Undecaprenyl-diphospho-N-acetylmuramoyl-(N-acetylglucosamine)-L-ala-D-glu-meso-2,6-diaminopimeloyl-D-ala-D-ala → ADP + H+ + phosphate + Undecaprenyl-diphospho-N-acetylmuramoyl-(N-acetylglucosamine)-L-alanyl-D-glutaminyl-meso-2,6-diaminopimeloyl-D-alanyl-D-alanine  (cytoplasm)
   Genes: DV54_RS04310

28. Peptidoglycan subunit synthesis (PEPGLY)
   Peptidoglycan polymer (n-1 subunits) + H+ + Undecaprenyl-diphospho-N-acetylmuramoyl-(N-acetylglucosamine)-L-ala-D-glu-meso-2,6-diaminopimeloyl-D-ala-D-ala → Peptidoglycan polymer (n subunits) + CO2 + Undecaprenyl diphosphate  (cytoplasm)
   Genes: DV54_RS04725

29. undecaprenyl-diphosphatase (UDCPDP), EC 3.6.1.27
   H2O + Undecaprenyl diphosphate → H+ + phosphate + Undecaprenyl phosphate  (cytoplasm)

30. UDP-N-acetylglucosamine:undecaprenylphosphate N-acetylglucosamine -1-phosphate transferase (ACGAMT), EC 2.7.8.33
   UDP-N-acetyl-alpha-D-glucosamine(2-) + Undecaprenyl phosphate → UMP + Undecaprenyl diphospho N-acetyl-glucosamine  (cytoplasm)
   Genes: DV54_RS09900

31. phospho-N-acetylmuramoyl-pentapeptide-transferase (gamma-glutamate) (PAPPT2), EC 2.7.8.13
   UDP-N-acetylmuramoyl-L-alanyl-gamma-D-glutamyl-L-lysyl-D-alanyl-D-alanine + Undecaprenyl phosphate → Undecaprenyl-diphospho-N-acetylmuramoyl-L-alanyl-gamma-D-glutamyl-L-lysyl-D-alanyl-D-alanine + UMP  (cytoplasm)
   Genes: DV54_RS04225 or WP_000967092.1

32. UDP-N-acetylglucosamine-N-acetylmuramyl-(pentapeptide)pyrophosphoryl-undecaprenol N-acetylglucosamine transferase (UAGPT2), EC 2.4.1.227
   Undecaprenyl-diphospho-N-acetylmuramoyl-L-alanyl-gamma-D-glutamyl-L-lysyl-D-alanyl-D-alanine + UDP-N-acetyl-alpha-D-glucosamine(2-) → H+ + Undecaprenyl-diphospho-N-acetylmuramoyl-(N-acetylglucosamine)-L-alanyl-gamma-D-glutamyl-L-lysyl-D-alanyl-D-alanine + UDP  (cytoplasm)
   Genes: WP_000666667.1 or DV54_RS07025

33. glutamine synthetase (uaaGgla) (GLNSP2), EC 6.3.1.2
   ATP + Ammonium + Undecaprenyl-diphospho-N-acetylmuramoyl-(N-acetylglucosamine)-L-alanyl-gamma-D-glutamyl-L-lysyl-D-alanyl-D-alanine → ADP + H+ + phosphate + Undecaprenyl-diphospho-N-acetylmuramoyl-(N-acetylglucosamine)-L-alanyl-D-isoglutaminyl-L-lysyl-D-alanyl-D-alanine  (cytoplasm)
   Genes: DV54_RS04310

34. Undecaprenyl diphosphate synthase (UDCPDPS), EC 2.5.1.31
   Farnesyl diphosphate + 8 Isopentenyl diphosphate → 8 Diphosphate + Undecaprenyl diphosphate  (cytoplasm)
   Genes: DV54_RS07380

35. URFGTT, EC 2.1.1.-
   2-Octaprenyl-6-methoxy-1,4-benzoquinone + S-Adenosyl-L-methionine → 2-Octaprenyl-3-methyl-6-methoxy-1,4-benzoquinone + S-Adenosyl-L-homocysteine + H+  (cytoplasm)
   Genes: 992053.3.1463_13.peg